De Novo Triacylglycerol Biosynthesis TG(22:0/19:0/a-25:0) (PW162911)

Organism: Bos taurus
Category: Metabolic
Propagated by homology from PW037077

Description
A triglyceride (TG, triacylglycerol, TAG, or triacylglyceride) is an ester derived from glycerol and three fatty acids. Triglycerides are the main constituents of body fat in humans and other animals, as well as vegetable fat. They are also present in the blood to enable the bidirectional transference of adipose fat and blood glucose from the liver, and are a major component of human skin oils. (Wikipedia) De novo biosynthesis of triglycerides is also known as the phosphatidic acid pathway, and it is mainly associated with the liver and adipose tissue. All membrane-localized enzymes are coloured dark green in the image. First, dihydroxyacetone phosphate (or glycerone phosphate) from glycolysis is used by the cytosolic enzyme glycerol-3-phosphate dehydrogenase [NAD(+)] to synthesize sn-glycerol 3-phosphate. Second, the mitochondrial outer membrane enzyme glycerol-3-phosphate acyltransferase esterifies an acyl-group to the sn-1 position of sn-glycerol 3-phosphate to form 1-acyl-sn-glycerol 3-phosphate (lysophosphatidic acid or LPA). The next three steps are localized to the endoplasmic reticulum membrane. The enzyme 1-acyl-sn-glycerol-3-phosphate acyltransferase converts LPA into phosphatidic acid (1,2-diacyl-sn-glycerol 3-phosphate) by esterifying an acyl-group to the sn-2 position of the glycerol backbone. Next, magnesium-dependent phosphatidate phosphatase catalyzes the conversion of phosphatidic acid into diacylglycerol. Last, the enzyme diacylglycerol O-acyltransferase synthesizes triacylglycerol from diacylglycerol and a fatty acyl-CoA.

Reactions among these elements
1. Dihydroxyacetone phosphate + NADH => Glycerol 3-phosphate + NAD; catalysed by Glycerol-3-phosphate dehydrogenase [NAD(+)], cytoplasmic (GPD1)
2. Docosanoyl-CoA + Glycerol 3-phosphate => Coenzyme A + LysoPA(22:0/0:0); catalysed by Glycerol-3-phosphate acyltransferase (GNPAT)
3. LysoPA(22:0/0:0) + Nonadecanoyl-CoA => Coenzyme A + PA(22:0/19:0); catalysed by 1-Acyl-sn-glycerol-3-phosphate acyltransferase
4. PA(22:0/19:0) + Water => DG(22:0/19:0/0:0) + Phosphate; catalysed by Phosphatidate phosphatase
5. DG(22:0/19:0/0:0) + Anteisopentacosanoyl-CoA => TG(22:0/19:0/a-25:0) + Coenzyme A; catalysed by Diacylglycerol O-acyltransferase

Proteins
Glycerol-3-phosphate dehydrogenase [NAD(+)], cytoplasmic (GPD1, Q5EA88)

Metabolites
Anteisopentacosanoyl-CoA; Coenzyme A; DG(22:0/19:0/0:0); Dihydroxyacetone phosphate; Docosanoyl-CoA; Glycerol 3-phosphate; Hydrogen Ion; LysoPA(22:0/0:0); NAD; NADH; Nonadecanoyl-CoA; PA(22:0/19:0); Phosphate; TG(22:0/19:0/a-25:0); Water